One subsystem of AGORA2 Streptococcus agalactiae MRI Z1 218, a genome-scale metabolic model of Streptococcus agalactiae MRI Z1 218, version 2.01: 16 reactions and 17 genes.

- 3,4-Dihydroxypyridine + O-Acetyl-L-serine <-> 3-(3,4-Dihydroxypyridin-1-yl)-L-alanine + Acetate + 2 proton in the cytosol. O3-Acetyl-L-serine acetate-lyase (adding 3,4-dihydroxypyridin-1-yl), encoded by WP_000262516.1 or SAG0166_RS0105020.
- L-aspartate + ATP -> 4-Phospho-L-aspartate + ADP in the cytosol. aspartate kinase, irreversible, encoded by 1154881.3.475.peg.
- L-Aspartate 4-semialdehyde + Nicotinamide adenine dinucleotide phosphate + hydrogenphosphate <-> 4-Phospho-L-aspartate + proton + Nicotinamide adenine dinucleotide phosphate - reduced in the cytosol. aspartate-semialdehyde dehydrogenase (EC 1.2.1.11), encoded by 1154881.3.1921_2.peg.
- Choline + Nicotinamide adenine dinucleotide -> betaine aldehyde + proton + Nicotinamide adenine dinucleotide - reduced in the cytosol. choline dehydrogenase (EC 1.1.1.-, 1.1.1.1), encoded by QOR44_RS07990 or SAG0166_RS0110400 or SAG0166_RS0110405.
- S-Aminomethyldihydrolipoylprotein + 5,6,7,8-Tetrahydrofolate -> Dihydrolipolprotein + 5,10-Methylenetetrahydrofolate + Ammonium in the cytosol. glycine cleavage complex (EC 2.1.2.10), encoded by WP_000685111.1 or SAG0166_RS0110275.
- L-serine + 5,6,7,8-Tetrahydrofolate <-> Glycine + Water + 5,10-Methylenetetrahydrofolate in the cytosol. Glycine Hydroxymethyltransferase, Reversible (EC 2.1.2.1), encoded by 1154881.3.1902.peg.
- L-threonine <-> Acetaldehyde + Glycine in the cytosol. Threonine Aldolase (EC 4.1.2.5), encoded by 1154881.3.775.peg.
- proton + 3-hydroxypyruvate + Nicotinamide adenine dinucleotide - reduced <-> D-glycerate + Nicotinamide adenine dinucleotide in the cytosol. glycerate dehydrogenase (EC 1.1.1.29), encoded by SAG0166_RS0104205 or SAG0166_RS0104205 or SAG0166_RS0104205.
- proton + 3-hydroxypyruvate + Nicotinamide adenine dinucleotide phosphate - reduced <-> D-glycerate + Nicotinamide adenine dinucleotide phosphate in the cytosol. Glycerate dehydrogenase (NADP) (EC 1.1.1.79, 1.1.1.81), encoded by SAG0166_RS0104205 or SAG0166_RS0104205.
- L-homoserine + Nicotinamide adenine dinucleotide <-> L-Aspartate 4-semialdehyde + proton + Nicotinamide adenine dinucleotide - reduced in the cytosol. homoserine dehydrogenase (NADH) (EC 1.1.1.3), encoded by 1154881.3.1857.peg.
- L-homoserine + Nicotinamide adenine dinucleotide phosphate <-> L-Aspartate 4-semialdehyde + proton + Nicotinamide adenine dinucleotide phosphate - reduced in the cytosol. homoserine dehydrogenase (NADPH) (EC 1.1.1.3), encoded by 1154881.3.1857.peg.
- ATP + L-homoserine -> ADP + proton + O-phosphonato-L-homoserine(2-) in the cytosol. homoserine kinase (EC 2.7.1.39), encoded by 1154881.3.1858_6.peg.
- Water + O-phosphonato-L-homoserine(2-) -> hydrogenphosphate + L-threonine in the cytosol. Threonine Synthase (EC 4.2.3.1), encoded by 1154881.3.2054.peg.
- L-threonine -> 2-Oxobutanoate + Ammonium in the cytosol. L-Threonine Deaminase (EC 4.3.1.19), no gene assigned.
- 3-phosphonatooxypyruvate(3-) + L-glutamate -> 2-Oxoglutarate + O-Phospho-L-serine in the cytosol. Phosphoserine Transaminase (EC 2.6.1.52), encoded by 1154881.3.97_2.peg.
- Water + O-Phospho-L-serine -> hydrogenphosphate + L-serine in the cytosol. Phosphoserine Phosphatase (L-Serine) (EC 3.1.3.3), encoded by 1154881.3.552_4.peg.

Subsystem: Glycine, serine, alanine, and threonine metabolism